Organism: Homo sapiens
Category: Metabolic

Description:
A triglyceride (TG, triacylglycerol, TAG, or triacylglyceride) is an ester derived from glycerol and three fatty acids. Triglycerides are the main constituents of body fat in humans and other animals, as well as vegetable fat. They are also present in the blood to enable the bidirectional transference of adipose fat and blood glucose from the liver, and are a major component of human skin oils. (Wikipedia) De novo biosynthesis of triglycerides is also known as the phosphatidic acid pathway, and it is mainly associated with the liver and adipose tissue. All membrane-localized enzymes are coloured dark green in the image. First, dihydroxyacetone phosphate (or glycerone phosphate) from glycolysis is used by the cytosolic enzyme glycerol-3-phosphate dehydrogenase [NAD(+)] to synthesize sn-glycerol 3-phosphate. Second, the mitochondrial outer membrane enzyme glycerol-3-phosphate acyltransferase esterifies an acyl-group to the sn-1 position of sn-glycerol 3-phosphate to form 1-acyl-sn-glycerol 3-phosphate (lysophosphatidic acid or LPA). The next three steps are localized to the endoplasmic reticulum membrane. The enzyme 1-acyl-sn-glycerol-3-phosphate acyltransferase converts LPA into phosphatidic acid (1,2-diacyl-sn-glycerol 3-phosphate) by esterifying an acyl-group to the sn-2 position of the glycerol backbone. Next, magnesium-dependent phosphatidate phosphatase catalyzes the conversion of phosphatidic acid into diacylglycerol. Last, the enzyme diacylglycerol O-acyltransferase synthesizes triacylglycerol from diacylglycerol and a fatty acyl-CoA.

Proteins:
Glycerol-3-phosphate acyltransferase 1, mitochondrial (GPAM, Q9HCL2); Glycerol-3-phosphate dehydrogenase [NAD(+)], cytoplasmic (GPD1, P21695); 1-acyl-sn-glycerol-3-phosphate acyltransferase alpha (AGPAT1, Q99943); Diacylglycerol O-acyltransferase 1 (DGAT1, O75907); Phosphatidate phosphatase LPIN1 (LPIN1, Q14693)

Metabolites:
Coenzyme A; DG(i-20:0/14:0/0:0); Dihydroxyacetone phosphate; Docosanoyl-CoA; Glycerol 3-phosphate; Hydrogen Ion; Isoeicosanoyl-CoA; LPA(i-20:0/0:0); NAD; NADH; PA(i-20:0/14:0); Phosphate; TG(i-20:0/14:0/22:0); Tetradecanoyl-CoA; Water

Reactions:
1. NADH + Dihydroxyacetone phosphate + Hydrogen Ion => NAD + Glycerol 3-phosphate; enzyme: Glycerol-3-phosphate dehydrogenase [NAD(+)], cytoplasmic (GPD1)
2. Isoeicosanoyl-CoA + Glycerol 3-phosphate => Coenzyme A + LPA(i-20:0/0:0); enzyme: Glycerol-3-phosphate acyltransferase 1, mitochondrial (GPAM)
3. LPA(i-20:0/0:0) + Tetradecanoyl-CoA => Coenzyme A + PA(i-20:0/14:0); enzyme: 1-acyl-sn-glycerol-3-phosphate acyltransferase alpha (AGPAT1)
4. Water + PA(i-20:0/14:0) => DG(i-20:0/14:0/0:0) + Phosphate; enzyme: Phosphatidate phosphatase LPIN1 (LPIN1)
5. DG(i-20:0/14:0/0:0) + Docosanoyl-CoA => Coenzyme A + TG(i-20:0/14:0/22:0); enzyme: Diacylglycerol O-acyltransferase 1 (DGAT1)

Linked pathways:
Glycolysis via Dihydroxyacetone phosphate

References:
PMID 18238778, PMID 21873652, PMID 16214399, PMID 8944226, PMID 24549054, PMID 7772607, PMID 14702039, PMID 17974005

Pathway: De Novo Triacylglycerol Biosynthesis TG(i-20:0/14:0/22:0) (SMP0039935, PW040839)